retinoate biosynthesis I in an organism or community that the file does not name
Subsystem of Andres (Talon-Jost/SynCom), a genome-scale metabolic model of an organism or community that the file does not name. It holds 3 reactions and 4 genes.

1. Retinol:NAD+ oxidoreductase, EC 1.1.1.105
   NAD + Retinol <=> H+ + NADH + Retinal  (cytosol)
   Genes: gnl_DSMZ_unitig_0_quiver_consensus_1353390_1354496 or gnl_DSMZ_unitig_0_quiver_consensus_3530375_3531217 or gnl_DSMZ_unitig_0_quiver_consensus_3532448_3533281

2. retinal:NAD+ oxidoreductase, EC 1.2.1.36
   H2O + NAD + Retinal <=> 2 H+ + NADH + Tretin M  (cytosol)
   Genes: gnl_DSMZ_unitig_0_quiver_consensus_3807971_3809530

3. retinal:NAD+ oxidoreductase, EC 1.2.1.36
   H2O + NAD + 9-cis-Retinal <=> 2 H+ + NADH + 9-cis-Retinoic acid  (cytosol)
   Genes: gnl_DSMZ_unitig_0_quiver_consensus_3807971_3809530

Genes: gnl_DSMZ_unitig_0_quiver_consensus_3807971_3809530, gnl_DSMZ_unitig_0_quiver_consensus_1353390_1354496, gnl_DSMZ_unitig_0_quiver_consensus_3530375_3531217, gnl_DSMZ_unitig_0_quiver_consensus_3532448_3533281